modelSCE_Inulinase (edkerk/pcSecYeastSpecies): Transport (part 26 of 40)
Organism: Saccharomyces cerevisiae S288C
9745 reactions and 290 genes.
The model file names no subsystems; reactions are grouped by the subsystem or pathway that their identifiers have in BiGG, VMH, KEGG or MetaCyc, so a group may be only a fragment of its pathway.

6282. r_1168_2_rvs_complex_formation
   YLL015W_folding [vacuolar membrane] -> r_1168_2_rvs_complex [cytoplasm]

6283. YLL028W_Post_translation_PSTA_sec_BIP_NEFS_complex
   15 H2O [cytoplasm] + 15 ATP [cytoplasm] + YLL028W_translocate_3 [cytoplasm] -> 15 H+ [cytoplasm] + 15 phosphate [cytoplasm] + 15 ADP [cytoplasm] + YLL028W [endoplasmic reticulum]

6284. YLL028W_Survaliancecplx formation of misfoled protein_Yos9p_Hrd1p_Hrd3p
   8 Ubiquitin_for_Transfer [cytoplasm] + YLL028W_misf_G5 [endoplasmic reticulum] -> 8 Ubiquitin [cytoplasm] + YLL028W_misf_G6 [cytoplasm]

6285. YLL028W_COPII_common_ERGLA_Sec12p_Sar1p_Sec23p_Sec24p_Erv29p COPII formation
   YLL028W_COP_coated [endoplasmic reticulum] -> YLL028W_COP_coated [cytoplasm]

6286. YLL028W_COPII_common_ERGLA_Ypt1p_Uso1p_bug1p_Bet3p_Bet5p_Trs20p_Trs23p_Trs31p_Trs33p COPII fusion
   H2O [cytoplasm] + GTP [cytoplasm] + YLL028W_COP_coated [cytoplasm] -> H+ [cytoplasm] + phosphate [cytoplasm] + GDP [cytoplasm] + YLL028W [Golgi]

6287. YLL028W mature LDSV Arf1p Sec3p Sec5p Sec6p Sec8p Sec10p Sec15p Exo70p Exo84p Sec4p Chc1p Clc1p
   H2O [cytoplasm] + GTP [cytoplasm] + YLL028W_mature [Golgi] -> H+ [cytoplasm] + phosphate [cytoplasm] + GDP [cytoplasm] + YLL028W_folding [cell envelope]

6288. r_1251_1_fwd_complex_formation
   YLL028W_folding [cell envelope] -> r_1251_1_fwd_complex [cytoplasm]

6289. r_1251_1_rvs_complex_formation
   YLL028W_folding [cell envelope] -> r_1251_1_rvs_complex [cytoplasm]

6290. r_1252_1_fwd_complex_formation
   YLL028W_folding [cell envelope] -> r_1252_1_fwd_complex [cytoplasm]

6291. r_1252_1_rvs_complex_formation
   YLL028W_folding [cell envelope] -> r_1252_1_rvs_complex [cytoplasm]

6292. r_1260_4_fwd_complex_formation
   YLL028W_folding [cell envelope] -> r_1260_4_fwd_complex [cytoplasm]

6293. r_1260_4_rvs_complex_formation
   YLL028W_folding [cell envelope] -> r_1260_4_rvs_complex [cytoplasm]

6294. r_1261_1_fwd_complex_formation
   YLL028W_folding [cell envelope] -> r_1261_1_fwd_complex [cytoplasm]

6295. r_1261_1_rvs_complex_formation
   YLL028W_folding [cell envelope] -> r_1261_1_rvs_complex [cytoplasm]

6296. r_1262_2_fwd_complex_formation
   YLL028W_folding [cell envelope] -> r_1262_2_fwd_complex [cytoplasm]

6297. r_1262_2_rvs_complex_formation
   YLL028W_folding [cell envelope] -> r_1262_2_rvs_complex [cytoplasm]

6298. r_1263_2_fwd_complex_formation
   YLL028W_folding [cell envelope] -> r_1263_2_fwd_complex [cytoplasm]

6299. r_1263_2_rvs_complex_formation
   YLL028W_folding [cell envelope] -> r_1263_2_rvs_complex [cytoplasm]

6300. YLL031C_Post_translation_PSTB_sec_Get1_Get2_complex
   YLL031C_translocate_2 [cytoplasm] -> YLL031C [endoplasmic reticulum]

6301. YLL031C_GPI_removes the acyl chain from the inositol_Bst1p
   YLL031C_GPI_G1 [endoplasmic reticulum] -> palmitate [endoplasmic reticulum membrane] + YLL031C_GPI_G2 [endoplasmic reticulum]

6302. YLL031C GPI G6 M9 ERADM sec Sbh1p Sss1p Ssh1p Cdc48p Ubx2p Ufd1p Npl4p complex
   8 Ubiquitin_for_Transfer [cytoplasm] + YLL031C_GPI_G6_M9_misf_G5 [endoplasmic reticulum] -> 8 Ubiquitin [cytoplasm] + YLL031C_GPI_G6_M9_misf_G6 [cytoplasm]

6303. YLL031C GPI G6 M9 ERAD sec Dsk2p Rad23p Png1p Uba1p complex
   YLL031C_GPI_G6_M9_misf_G6 [cytoplasm] -> 20 N-acetyl-alpha-D-glucosamine 1-phosphate [cytoplasm] + 70 D-mannose [endoplasmic reticulum] + YLL031C_misfolding [cytoplasm]

6304. YLL031C_GPI_G6_M8_COPII_GPI_ERGLB_Sec13p_Sec31p_Sec16p_Sed4p_Sec5p_Sec17p COPII formation
   YLL031C_GPI_G6_M8_GPI_G1_COP [endoplasmic reticulum] -> YLL031C_GPI_G6_M8_GPI_G2_COP [cytoplasm]

6305. YLL031C_GPI_G6_M8_COPII_GPI_ERGLB_Ypt1p_Uso1p_bug1p_Bet3p_Bet5p_Trs20p_Trs23p_Trs31p_Trs33p COPII fusion
   H2O [cytoplasm] + GTP [cytoplasm] + YLL031C_GPI_G6_M8_GPI_G2_COP [cytoplasm] -> H+ [cytoplasm] + phosphate [cytoplasm] + GDP [cytoplasm] + YLL031C_GPI_G6_M8 [Golgi]

6306. YLL031C GPI G6 M8 GNG G4 mature GLER COPI formation Arf1p Gea1p Gea2p Rer1p Erd2p Cop1p Sec26p Sec27p Sec21p Ret2p Sec28p Ret3p
   2 H2O [cytoplasm] + 2 GTP [cytoplasm] + YLL031C_GPI_G6_M8_GNG_G4_mature [Golgi] -> 2 H+ [cytoplasm] + 2 phosphate [cytoplasm] + 2 GDP [cytoplasm] + YLL031C_GPI_G6_M8_GNG_G4_mature_COPI_G1 [cytoplasm]

6307. YLL031C GPI G6 M8 GNG G4 mature GLER COPI uncoating and fission Rer1p Ret2p Cop1p Sec27p Sec21p Bet1p
   YLL031C_GPI_G6_M8_GNG_G4_mature_COPI_G1 [cytoplasm] -> YLL031C_mature [endoplasmic reticulum]

6308. YLL031C_GPI_G6_M8_GNG_G4_mature_GLER3_final demand
   YLL031C_mature [endoplasmic reticulum] -> YLL031C_folding [endoplasmic reticulum membrane]

6309. r_0523_2_fwd_complex_formation
   YLL031C_folding [endoplasmic reticulum membrane] -> r_0523_2_fwd_complex [cytoplasm]

6310. r_0523_2_rvs_complex_formation
   YLL031C_folding [endoplasmic reticulum membrane] -> r_0523_2_rvs_complex [cytoplasm]

6311. r_4709_1_complex_formation
   YLL031C_folding [endoplasmic reticulum membrane] -> r_4709_1_complex [cytoplasm]

6312. Importing YLL041C into m
   YLL041C_peptide [cytoplasm] -> YLL041C_peptide [mitochondrion]

6313. export YLL041C subunit from m
   YLL041C_subunit [mitochondrion] -> YLL041C_subunit [cytoplasm]

6314. YLL043W_Post_translation_PSTA_sec_BIP_NEFS_complex
   17 H2O [cytoplasm] + 17 ATP [cytoplasm] + YLL043W_translocate_3 [cytoplasm] -> 17 H+ [cytoplasm] + 17 phosphate [cytoplasm] + 17 ADP [cytoplasm] + YLL043W [endoplasmic reticulum]

6315. YLL043W_Survaliancecplx formation of misfoled protein_Yos9p_Hrd1p_Hrd3p
   8 Ubiquitin_for_Transfer [cytoplasm] + YLL043W_misf_G5 [endoplasmic reticulum] -> 8 Ubiquitin [cytoplasm] + YLL043W_misf_G6 [cytoplasm]

6316. YLL043W_COPII_common_ERGLA_Sec12p_Sar1p_Sec23p_Sec24p_Erv29p COPII formation
   YLL043W_COP_coated [endoplasmic reticulum] -> YLL043W_COP_coated [cytoplasm]

6317. YLL043W_COPII_common_ERGLA_Ypt1p_Uso1p_bug1p_Bet3p_Bet5p_Trs20p_Trs23p_Trs31p_Trs33p COPII fusion
   H2O [cytoplasm] + GTP [cytoplasm] + YLL043W_COP_coated [cytoplasm] -> H+ [cytoplasm] + phosphate [cytoplasm] + GDP [cytoplasm] + YLL043W [Golgi]

6318. YLL043W mature LDSV Arf1p Sec3p Sec5p Sec6p Sec8p Sec10p Sec15p Exo70p Exo84p Sec4p Chc1p Clc1p
   H2O [cytoplasm] + GTP [cytoplasm] + YLL043W_mature [Golgi] -> H+ [cytoplasm] + phosphate [cytoplasm] + GDP [cytoplasm] + YLL043W_folding [cell envelope]

6319. r_1172_2_complex_formation
   YLL043W_folding [cell envelope] -> r_1172_2_complex [cytoplasm]

6320. r_2105_2_fwd_complex_formation
   YLL043W_folding [cell envelope] -> r_2105_2_fwd_complex [cytoplasm]

6321. r_2105_2_rvs_complex_formation
   YLL043W_folding [cell envelope] -> r_2105_2_rvs_complex [cytoplasm]

6322. YLL048C_Post_translation_PSTA_sec_BIP_NEFS_complex
   42 H2O [cytoplasm] + 42 ATP [cytoplasm] + YLL048C_translocate_3 [cytoplasm] -> 42 H+ [cytoplasm] + 42 phosphate [cytoplasm] + 42 ADP [cytoplasm] + YLL048C [endoplasmic reticulum]

6323. YLL048C_M9_Survaliancecplx formation of misfoled protein_Yos9p_Hrd1p_Hrd3p
   8 Ubiquitin_for_Transfer [cytoplasm] + YLL048C_M9_misf_G5 [endoplasmic reticulum] -> 8 Ubiquitin [cytoplasm] + YLL048C_M9_misf_G6 [cytoplasm]

6324. YLL048C M9 ERAD sec Dsk2p Rad23p Png1p Uba1p complex
   YLL048C_M9_misf_G6 [cytoplasm] -> 4 N-acetyl-alpha-D-glucosamine 1-phosphate [cytoplasm] + 14 D-mannose [endoplasmic reticulum] + YLL048C_misfolding [cytoplasm]

6325. YLL048C_M8_COPII_common_ERGLA_Sec12p_Sar1p_Sec23p_Sec24p_Erv29p COPII formation
   YLL048C_M8_COP_coated [endoplasmic reticulum] -> YLL048C_M8_COP_coated [cytoplasm]

6326. YLL048C_M8_COPII_common_ERGLA_Ypt1p_Uso1p_bug1p_Bet3p_Bet5p_Trs20p_Trs23p_Trs31p_Trs33p COPII fusion
   H2O [cytoplasm] + GTP [cytoplasm] + YLL048C_M8_COP_coated [cytoplasm] -> H+ [cytoplasm] + phosphate [cytoplasm] + GDP [cytoplasm] + YLL048C_M8 [Golgi]

6327. YLL048C M8 GNG G4 mature CPYI Gga1p Gga2p Arf1p Apl4p Apl2p Apm1p Aps1p Chc1p Clc1p Pep12p Vps45p Vps5p Swa2p
   4 H2O [cytoplasm] + 4 GTP [cytoplasm] + YLL048C_M8_GNG_G4_mature [Golgi] -> 4 H+ [cytoplasm] + 4 phosphate [cytoplasm] + 4 GDP [cytoplasm] + YLL048C_M8_GNG_G4_mature_CPY_G1 [vacuole]

6328. YLL048C M8 GNG G4 mature CPYII Vps4p Vps27p Apl6p Aps3p Apm3p Apl5p Vam3p
   H2O [cytoplasm] + ATP [cytoplasm] + YLL048C_M8_GNG_G4_mature_CPY_G1 [vacuole] -> H+ [cytoplasm] + phosphate [cytoplasm] + ADP [cytoplasm] + YLL048C_folding [vacuole]

6329. r_1028_complex_formation
   YLL048C_folding [vacuole] -> r_1028_complex [cytoplasm]

6330. YLL051C Signal peptidase
   H2O [cytoplasm] + YLL051C_translocate_3 [cytoplasm] -> YLL051C [endoplasmic reticulum] + YLL051C_sp [endoplasmic reticulum]

6331. YLL051C_export sp to cytosol
   YLL051C_sp [endoplasmic reticulum] -> YLL051C_sp [cytoplasm]

6332. YLL051C_M9_Survaliancecplx formation of misfoled protein_Yos9p_Hrd1p_Hrd3p
   8 Ubiquitin_for_Transfer [cytoplasm] + YLL051C_M9_misf_G5 [endoplasmic reticulum] -> 8 Ubiquitin [cytoplasm] + YLL051C_M9_misf_G6 [cytoplasm]

6333. YLL051C M9 ERAD sec Dsk2p Rad23p Png1p Uba1p complex
   YLL051C_M9_misf_G6 [cytoplasm] -> 6 N-acetyl-alpha-D-glucosamine 1-phosphate [cytoplasm] + 21 D-mannose [endoplasmic reticulum] + YLL051C_misfolding [cytoplasm]

6334. YLL051C_M8_COPII_common_ERGLA_Sec12p_Sar1p_Sec23p_Sec24p_Erv29p COPII formation
   YLL051C_M8_COP_coated [endoplasmic reticulum] -> YLL051C_M8_COP_coated [cytoplasm]

6335. YLL051C_M8_COPII_common_ERGLA_Ypt1p_Uso1p_bug1p_Bet3p_Bet5p_Trs20p_Trs23p_Trs31p_Trs33p COPII fusion
   H2O [cytoplasm] + GTP [cytoplasm] + YLL051C_M8_COP_coated [cytoplasm] -> H+ [cytoplasm] + phosphate [cytoplasm] + GDP [cytoplasm] + YLL051C_M8 [Golgi]

6336. YLL051C M8 GNG G4 mature LDSV Arf1p Sec3p Sec5p Sec6p Sec8p Sec10p Sec15p Exo70p Exo84p Sec4p Chc1p Clc1p
   H2O [cytoplasm] + GTP [cytoplasm] + YLL051C_M8_GNG_G4_mature [Golgi] -> H+ [cytoplasm] + phosphate [cytoplasm] + GDP [cytoplasm] + YLL051C_folding [cell envelope]

6337. r_4276_fwd_complex_formation
   YLL051C_folding [cell envelope] -> r_4276_fwd_complex [cytoplasm]

6338. r_4276_rvs_complex_formation
   YLL051C_folding [cell envelope] -> r_4276_rvs_complex [cytoplasm]

6339. YLL052C_Post_translation_PSTA_sec_BIP_NEFS_complex
   4 H2O [cytoplasm] + 4 ATP [cytoplasm] + YLL052C_translocate_3 [cytoplasm] -> 4 H+ [cytoplasm] + 4 phosphate [cytoplasm] + 4 ADP [cytoplasm] + YLL052C [endoplasmic reticulum]

6340. YLL052C_ERADM_sec_Sbh1p_Sss1p_Ssh1p_Cdc48p_Ubx2p_Ufd1p_Npl4p_complex
   8 Ubiquitin_for_Transfer [cytoplasm] + YLL052C_misf_G5 [endoplasmic reticulum] -> 8 Ubiquitin [cytoplasm] + YLL052C_misf_G6 [cytoplasm]

6341. YLL052C_COPII_common_ERGLA_Sec12p_Sar1p_Sec23p_Sec24p_Erv29p COPII formation
   YLL052C_COP_coated [endoplasmic reticulum] -> YLL052C_COP_coated [cytoplasm]

6342. YLL052C_COPII_common_ERGLA_Ypt1p_Uso1p_bug1p_Bet3p_Bet5p_Trs20p_Trs23p_Trs31p_Trs33p COPII fusion
   H2O [cytoplasm] + GTP [cytoplasm] + YLL052C_COP_coated [cytoplasm] -> H+ [cytoplasm] + phosphate [cytoplasm] + GDP [cytoplasm] + YLL052C [Golgi]

6343. YLL052C mature GLER COPI formation Arf1p Gea1p Gea2p Rer1p Erd2p Cop1p Sec26p Sec27p Sec21p Ret2p Sec28p Ret3p
   2 H2O [cytoplasm] + 2 GTP [cytoplasm] + YLL052C_mature [Golgi] -> 2 H+ [cytoplasm] + 2 phosphate [cytoplasm] + 2 GDP [cytoplasm] + YLL052C_mature_COPI_G1 [cytoplasm]

6344. YLL052C mature GLER COPI uncoating and fission Rer1p Ret2p Cop1p Sec27p Sec21p Bet1p
   YLL052C_mature_COPI_G1 [cytoplasm] -> YLL052C_mature [endoplasmic reticulum]

6345. YLL052C_mature_GLER3_final demand
   YLL052C_mature [endoplasmic reticulum] -> YLL052C_folding [endoplasmic reticulum membrane]

6346. r_1277_1_fwd_complex_formation
   YLL052C_folding [endoplasmic reticulum membrane] -> r_1277_1_fwd_complex [cytoplasm]

6347. r_1277_1_rvs_complex_formation
   YLL052C_folding [endoplasmic reticulum membrane] -> r_1277_1_rvs_complex [cytoplasm]

6348. r_2094_1_fwd_complex_formation
   YLL052C_folding [endoplasmic reticulum membrane] -> r_2094_1_fwd_complex [cytoplasm]

6349. r_2094_1_rvs_complex_formation
   YLL052C_folding [endoplasmic reticulum membrane] -> r_2094_1_rvs_complex [cytoplasm]

6350. r_3526_1_fwd_complex_formation
   YLL052C_folding [endoplasmic reticulum membrane] -> r_3526_1_fwd_complex [cytoplasm]

6351. r_3526_1_rvs_complex_formation
   YLL052C_folding [endoplasmic reticulum membrane] -> r_3526_1_rvs_complex [cytoplasm]

6352. r_3604_1_fwd_complex_formation
   YLL052C_folding [endoplasmic reticulum membrane] -> r_3604_1_fwd_complex [cytoplasm]

6353. r_3604_1_rvs_complex_formation
   YLL052C_folding [endoplasmic reticulum membrane] -> r_3604_1_rvs_complex [cytoplasm]

6354. YLL053C Signal peptidase
   H2O [cytoplasm] + YLL053C_translocate_3 [cytoplasm] -> YLL053C [endoplasmic reticulum] + YLL053C_sp [endoplasmic reticulum]

6355. YLL053C_export sp to cytosol
   YLL053C_sp [endoplasmic reticulum] -> YLL053C_sp [cytoplasm]

6356. YLL053C_Survaliancecplx formation of misfoled protein_Yos9p_Hrd1p_Hrd3p
   8 Ubiquitin_for_Transfer [cytoplasm] + YLL053C_misf_G5 [endoplasmic reticulum] -> 8 Ubiquitin [cytoplasm] + YLL053C_misf_G6 [cytoplasm]

6357. YLL053C_COPII_common_ERGLA_Sec12p_Sar1p_Sec23p_Sec24p_Erv29p COPII formation
   YLL053C_COP_coated [endoplasmic reticulum] -> YLL053C_COP_coated [cytoplasm]

6358. YLL053C_COPII_common_ERGLA_Ypt1p_Uso1p_bug1p_Bet3p_Bet5p_Trs20p_Trs23p_Trs31p_Trs33p COPII fusion
   H2O [cytoplasm] + GTP [cytoplasm] + YLL053C_COP_coated [cytoplasm] -> H+ [cytoplasm] + phosphate [cytoplasm] + GDP [cytoplasm] + YLL053C [Golgi]

6359. YLL053C mature LDSV Arf1p Sec3p Sec5p Sec6p Sec8p Sec10p Sec15p Exo70p Exo84p Sec4p Chc1p Clc1p
   H2O [cytoplasm] + GTP [cytoplasm] + YLL053C_mature [Golgi] -> H+ [cytoplasm] + phosphate [cytoplasm] + GDP [cytoplasm] + YLL053C_folding [cell envelope]

6360. r_3604_2_fwd_complex_formation
   YLL053C_folding [cell envelope] -> r_3604_2_fwd_complex [cytoplasm]

6361. r_3604_2_rvs_complex_formation
   YLL053C_folding [cell envelope] -> r_3604_2_rvs_complex [cytoplasm]

6362. Importing YLL060C into m
   YLL060C_peptide [cytoplasm] -> YLL060C_peptide [mitochondrion]

6363. export YLL060C subunit from m
   YLL060C_subunit [mitochondrion] -> YLL060C_subunit [cytoplasm]

6364. YLL061W_Post_translation_PSTA_sec_BIP_NEFS_complex
   15 H2O [cytoplasm] + 15 ATP [cytoplasm] + YLL061W_translocate_3 [cytoplasm] -> 15 H+ [cytoplasm] + 15 phosphate [cytoplasm] + 15 ADP [cytoplasm] + YLL061W [endoplasmic reticulum]

6365. YLL061W_Survaliancecplx formation of misfoled protein_Yos9p_Hrd1p_Hrd3p
   8 Ubiquitin_for_Transfer [cytoplasm] + YLL061W_misf_G5 [endoplasmic reticulum] -> 8 Ubiquitin [cytoplasm] + YLL061W_misf_G6 [cytoplasm]

6366. YLL061W_COPII_common_ERGLA_Sec12p_Sar1p_Sec23p_Sec24p_Erv29p COPII formation
   YLL061W_COP_coated [endoplasmic reticulum] -> YLL061W_COP_coated [cytoplasm]

6367. YLL061W_COPII_common_ERGLA_Ypt1p_Uso1p_bug1p_Bet3p_Bet5p_Trs20p_Trs23p_Trs31p_Trs33p COPII fusion
   H2O [cytoplasm] + GTP [cytoplasm] + YLL061W_COP_coated [cytoplasm] -> H+ [cytoplasm] + phosphate [cytoplasm] + GDP [cytoplasm] + YLL061W [Golgi]

6368. YLL061W mature LDSV Arf1p Sec3p Sec5p Sec6p Sec8p Sec10p Sec15p Exo70p Exo84p Sec4p Chc1p Clc1p
   H2O [cytoplasm] + GTP [cytoplasm] + YLL061W_mature [Golgi] -> H+ [cytoplasm] + phosphate [cytoplasm] + GDP [cytoplasm] + YLL061W_folding [cell envelope]

6369. r_1257_complex_formation
   YLL061W_folding [cell envelope] -> r_1257_complex [cytoplasm]

6370. YLR020C Signal peptidase
   H2O [cytoplasm] + YLR020C_translocate_3 [cytoplasm] -> YLR020C [endoplasmic reticulum] + YLR020C_sp [endoplasmic reticulum]

6371. YLR020C_export sp to cytosol
   YLR020C_sp [endoplasmic reticulum] -> YLR020C_sp [cytoplasm]

6372. YLR020C_Survaliancecplx formation of misfoled protein_Yos9p_Hrd1p_Hrd3p
   8 Ubiquitin_for_Transfer [cytoplasm] + YLR020C_misf_G5 [endoplasmic reticulum] -> 8 Ubiquitin [cytoplasm] + YLR020C_misf_G6 [cytoplasm]

6373. YLR020C_COPII_common_ERGLA_Sec12p_Sar1p_Sec23p_Sec24p_Erv29p COPII formation
   YLR020C_COP_coated [endoplasmic reticulum] -> YLR020C_COP_coated [cytoplasm]

6374. YLR020C_COPII_common_ERGLA_Ypt1p_Uso1p_bug1p_Bet3p_Bet5p_Trs20p_Trs23p_Trs31p_Trs33p COPII fusion
   H2O [cytoplasm] + GTP [cytoplasm] + YLR020C_COP_coated [cytoplasm] -> H+ [cytoplasm] + phosphate [cytoplasm] + GDP [cytoplasm] + YLR020C [Golgi]

6375. YLR020C mature LDSV Arf1p Sec3p Sec5p Sec6p Sec8p Sec10p Sec15p Exo70p Exo84p Sec4p Chc1p Clc1p
   H2O [cytoplasm] + GTP [cytoplasm] + YLR020C_mature [Golgi] -> H+ [cytoplasm] + phosphate [cytoplasm] + GDP [cytoplasm] + YLR020C_folding [cell envelope]

6376. r_3262_complex_formation
   YLR020C_folding [cell envelope] -> r_3262_complex [cytoplasm]

6377. r_3263_complex_formation
   YLR020C_folding [cell envelope] -> r_3263_complex [cytoplasm]

6378. YLR038C_Post_translation_PSTA_sec_BIP_NEFS_complex
   2 H2O [cytoplasm] + 2 ATP [cytoplasm] + YLR038C_translocate_3 [cytoplasm] -> 2 H+ [cytoplasm] + 2 phosphate [cytoplasm] + 2 ADP [cytoplasm] + YLR038C [endoplasmic reticulum]

6379. YLR038C_DSB_Survaliancecplx formation of misfoled protein_Yos9p_Hrd1p_Hrd3p
   8 Ubiquitin_for_Transfer [cytoplasm] + YLR038C_DSB_misf_G5 [endoplasmic reticulum] -> 8 Ubiquitin [cytoplasm] + YLR038C_DSB_misf_G6 [cytoplasm]

6380. YLR038C_DSB_COPII_common_ERGLA_Sec12p_Sar1p_Sec23p_Sec24p_Erv29p COPII formation
   YLR038C_DSB_COP_coated [endoplasmic reticulum] -> YLR038C_DSB_COP_coated [cytoplasm]

6381. YLR038C_DSB_COPII_common_ERGLA_Ypt1p_Uso1p_bug1p_Bet3p_Bet5p_Trs20p_Trs23p_Trs31p_Trs33p COPII fusion
   H2O [cytoplasm] + GTP [cytoplasm] + YLR038C_DSB_COP_coated [cytoplasm] -> H+ [cytoplasm] + phosphate [cytoplasm] + GDP [cytoplasm] + YLR038C_DSB [Golgi]

6382. YLR038C DSB mature transportFromGolgiToOthercompartment
   YLR038C_DSB_mature [Golgi] -> YLR038C_folding [mitochondrion]

6383. YLR043C_Post_translation_PSTA_sec_BIP_NEFS_complex
   3 H2O [cytoplasm] + 3 ATP [cytoplasm] + YLR043C_translocate_3 [cytoplasm] -> 3 H+ [cytoplasm] + 3 phosphate [cytoplasm] + 3 ADP [cytoplasm] + YLR043C [endoplasmic reticulum]

6384. YLR043C_DSB_Survaliancecplx formation of misfoled protein_Yos9p_Hrd1p_Hrd3p
   8 Ubiquitin_for_Transfer [cytoplasm] + YLR043C_DSB_misf_G5 [endoplasmic reticulum] -> 8 Ubiquitin [cytoplasm] + YLR043C_DSB_misf_G6 [cytoplasm]

6385. YLR043C_DSB_COPII_common_ERGLA_Sec12p_Sar1p_Sec23p_Sec24p_Erv29p COPII formation
   YLR043C_DSB_COP_coated [endoplasmic reticulum] -> YLR043C_DSB_COP_coated [cytoplasm]

6386. YLR043C_DSB_COPII_common_ERGLA_Ypt1p_Uso1p_bug1p_Bet3p_Bet5p_Trs20p_Trs23p_Trs31p_Trs33p COPII fusion
   H2O [cytoplasm] + GTP [cytoplasm] + YLR043C_DSB_COP_coated [cytoplasm] -> H+ [cytoplasm] + phosphate [cytoplasm] + GDP [cytoplasm] + YLR043C_DSB [Golgi]

6387. YLR043C DSB mature transportFromGolgiToOthercompartment
   YLR043C_DSB_mature [Golgi] -> YLR043C_folding [Golgi membrane]

6388. r_0552_2_complex_formation
   YLR043C_folding [Golgi membrane] + 2 YLR109W_folding [cytoplasm] -> r_0552_2_complex [cytoplasm]

6389. r_0883_2_complex_formation
   YLR043C_folding [Golgi membrane] + 2 YPR167C_folding [cytoplasm] -> r_0883_2_complex [cytoplasm]

6390. YLR047C_Post_translation_PSTA_sec_BIP_NEFS_complex
   17 H2O [cytoplasm] + 17 ATP [cytoplasm] + YLR047C_translocate_3 [cytoplasm] -> 17 H+ [cytoplasm] + 17 phosphate [cytoplasm] + 17 ADP [cytoplasm] + YLR047C [endoplasmic reticulum]

6391. YLR047C_M9_Survaliancecplx formation of misfoled protein_Yos9p_Hrd1p_Hrd3p
   8 Ubiquitin_for_Transfer [cytoplasm] + YLR047C_M9_misf_G5 [endoplasmic reticulum] -> 8 Ubiquitin [cytoplasm] + YLR047C_M9_misf_G6 [cytoplasm]

6392. YLR047C M9 ERAD sec Dsk2p Rad23p Png1p Uba1p complex
   YLR047C_M9_misf_G6 [cytoplasm] -> 6 N-acetyl-alpha-D-glucosamine 1-phosphate [cytoplasm] + 21 D-mannose [endoplasmic reticulum] + YLR047C_misfolding [cytoplasm]

6393. YLR047C_M8_COPII_common_ERGLA_Sec12p_Sar1p_Sec23p_Sec24p_Erv29p COPII formation
   YLR047C_M8_COP_coated [endoplasmic reticulum] -> YLR047C_M8_COP_coated [cytoplasm]

6394. YLR047C_M8_COPII_common_ERGLA_Ypt1p_Uso1p_bug1p_Bet3p_Bet5p_Trs20p_Trs23p_Trs31p_Trs33p COPII fusion
   H2O [cytoplasm] + GTP [cytoplasm] + YLR047C_M8_COP_coated [cytoplasm] -> H+ [cytoplasm] + phosphate [cytoplasm] + GDP [cytoplasm] + YLR047C_M8 [Golgi]

6395. YLR047C M8 GNG G4 mature CPYI Gga1p Gga2p Arf1p Apl4p Apl2p Apm1p Aps1p Chc1p Clc1p Pep12p Vps45p Vps5p Swa2p
   4 H2O [cytoplasm] + 4 GTP [cytoplasm] + YLR047C_M8_GNG_G4_mature [Golgi] -> 4 H+ [cytoplasm] + 4 phosphate [cytoplasm] + 4 GDP [cytoplasm] + YLR047C_M8_GNG_G4_mature_CPY_G1 [vacuole]

6396. YLR047C M8 GNG G4 mature CPYII Vps4p Vps27p Apl6p Aps3p Apm3p Apl5p Vam3p
   H2O [cytoplasm] + ATP [cytoplasm] + YLR047C_M8_GNG_G4_mature_CPY_G1 [vacuole] -> H+ [cytoplasm] + phosphate [cytoplasm] + ADP [cytoplasm] + YLR047C_folding [vacuole]

6397. r_4275_1_fwd_complex_formation
   YLR047C_folding [vacuole] -> r_4275_1_fwd_complex [cytoplasm]

6398. r_4275_1_rvs_complex_formation
   YLR047C_folding [vacuole] -> r_4275_1_rvs_complex [cytoplasm]

6399. YLR056W_Post_translation_PSTA_sec_BIP_NEFS_complex
   9 H2O [cytoplasm] + 9 ATP [cytoplasm] + YLR056W_translocate_3 [cytoplasm] -> 9 H+ [cytoplasm] + 9 phosphate [cytoplasm] + 9 ADP [cytoplasm] + YLR056W [endoplasmic reticulum]

6400. YLR056W_ERADM_sec_Sbh1p_Sss1p_Ssh1p_Cdc48p_Ubx2p_Ufd1p_Npl4p_complex
   8 Ubiquitin_for_Transfer [cytoplasm] + YLR056W_misf_G5 [endoplasmic reticulum] -> 8 Ubiquitin [cytoplasm] + YLR056W_misf_G6 [cytoplasm]

6401. YLR056W_COPII_common_ERGLA_Sec12p_Sar1p_Sec23p_Sec24p_Erv29p COPII formation
   YLR056W_COP_coated [endoplasmic reticulum] -> YLR056W_COP_coated [cytoplasm]

6402. YLR056W_COPII_common_ERGLA_Ypt1p_Uso1p_bug1p_Bet3p_Bet5p_Trs20p_Trs23p_Trs31p_Trs33p COPII fusion
   H2O [cytoplasm] + GTP [cytoplasm] + YLR056W_COP_coated [cytoplasm] -> H+ [cytoplasm] + phosphate [cytoplasm] + GDP [cytoplasm] + YLR056W [Golgi]

6403. YLR056W mature GLER COPI formation Arf1p Gea1p Gea2p Rer1p Erd2p Cop1p Sec26p Sec27p Sec21p Ret2p Sec28p Ret3p
   2 H2O [cytoplasm] + 2 GTP [cytoplasm] + YLR056W_mature [Golgi] -> 2 H+ [cytoplasm] + 2 phosphate [cytoplasm] + 2 GDP [cytoplasm] + YLR056W_mature_COPI_G1 [cytoplasm]

6404. YLR056W mature GLER COPI uncoating and fission Rer1p Ret2p Cop1p Sec27p Sec21p Bet1p
   YLR056W_mature_COPI_G1 [cytoplasm] -> YLR056W_mature [endoplasmic reticulum]

6405. YLR056W_mature_GLER3_final demand
   YLR056W_mature [endoplasmic reticulum] -> YLR056W_folding [endoplasmic reticulum membrane]

6406. r_0242_complex_formation
   YLR056W_folding [endoplasmic reticulum membrane] -> r_0242_complex [cytoplasm]

6407. YLR057W Signal peptidase
   H2O [cytoplasm] + YLR057W_translocate_3 [cytoplasm] -> YLR057W [endoplasmic reticulum] + YLR057W_sp [endoplasmic reticulum]

6408. YLR057W_export sp to cytosol
   YLR057W_sp [endoplasmic reticulum] -> YLR057W_sp [cytoplasm]

6409. YLR057W_DSB_M9_Survaliancecplx formation of misfoled protein_Yos9p_Hrd1p_Hrd3p
   8 Ubiquitin_for_Transfer [cytoplasm] + YLR057W_DSB_M9_misf_G5 [endoplasmic reticulum] -> 8 Ubiquitin [cytoplasm] + YLR057W_DSB_M9_misf_G6 [cytoplasm]

6410. YLR057W DSB M9 ERAD sec Dsk2p Rad23p Png1p Uba1p complex
   YLR057W_DSB_M9_misf_G6 [cytoplasm] -> 2 N-acetyl-alpha-D-glucosamine 1-phosphate [cytoplasm] + 7 D-mannose [endoplasmic reticulum] + YLR057W_misfolding [cytoplasm]

6411. YLR057W_DSB_M8_COPII_common_ERGLA_Sec12p_Sar1p_Sec23p_Sec24p_Erv29p COPII formation
   YLR057W_DSB_M8_COP_coated [endoplasmic reticulum] -> YLR057W_DSB_M8_COP_coated [cytoplasm]

6412. YLR057W_DSB_M8_COPII_common_ERGLA_Ypt1p_Uso1p_bug1p_Bet3p_Bet5p_Trs20p_Trs23p_Trs31p_Trs33p COPII fusion
   H2O [cytoplasm] + GTP [cytoplasm] + YLR057W_DSB_M8_COP_coated [cytoplasm] -> H+ [cytoplasm] + phosphate [cytoplasm] + GDP [cytoplasm] + YLR057W_DSB_M8 [Golgi]

6413. YLR057W DSB M8 GNG G4 mature transportFromGolgiToOthercompartment
   YLR057W_DSB_M8_GNG_G4_mature [Golgi] -> YLR057W_folding [Golgi membrane]

6414. r_4271_2_fwd_complex_formation
   YLR057W_folding [Golgi membrane] -> r_4271_2_fwd_complex [cytoplasm]

6415. r_4271_2_rvs_complex_formation
   YLR057W_folding [Golgi membrane] -> r_4271_2_rvs_complex [cytoplasm]

6416. r_4272_2_fwd_complex_formation
   YLR057W_folding [Golgi membrane] -> r_4272_2_fwd_complex [cytoplasm]

6417. r_4272_2_rvs_complex_formation
   YLR057W_folding [Golgi membrane] -> r_4272_2_rvs_complex [cytoplasm]

6418. YLR081W_Post_translation_PSTA_sec_BIP_NEFS_complex
   14 H2O [cytoplasm] + 14 ATP [cytoplasm] + YLR081W_translocate_3 [cytoplasm] -> 14 H+ [cytoplasm] + 14 phosphate [cytoplasm] + 14 ADP [cytoplasm] + YLR081W [endoplasmic reticulum]

6419. YLR081W_Survaliancecplx formation of misfoled protein_Yos9p_Hrd1p_Hrd3p
   8 Ubiquitin_for_Transfer [cytoplasm] + YLR081W_misf_G5 [endoplasmic reticulum] -> 8 Ubiquitin [cytoplasm] + YLR081W_misf_G6 [cytoplasm]

6420. YLR081W_COPII_common_ERGLA_Sec12p_Sar1p_Sec23p_Sec24p_Erv29p COPII formation
   YLR081W_COP_coated [endoplasmic reticulum] -> YLR081W_COP_coated [cytoplasm]

6421. YLR081W_COPII_common_ERGLA_Ypt1p_Uso1p_bug1p_Bet3p_Bet5p_Trs20p_Trs23p_Trs31p_Trs33p COPII fusion
   H2O [cytoplasm] + GTP [cytoplasm] + YLR081W_COP_coated [cytoplasm] -> H+ [cytoplasm] + phosphate [cytoplasm] + GDP [cytoplasm] + YLR081W [Golgi]

6422. YLR081W mature LDSV Arf1p Sec3p Sec5p Sec6p Sec8p Sec10p Sec15p Exo70p Exo84p Sec4p Chc1p Clc1p
   H2O [cytoplasm] + GTP [cytoplasm] + YLR081W_mature [Golgi] -> H+ [cytoplasm] + phosphate [cytoplasm] + GDP [cytoplasm] + YLR081W_folding [cell envelope]

6423. r_1135_4_complex_formation
   YLR081W_folding [cell envelope] -> r_1135_4_complex [cytoplasm]

6424. r_1166_16_complex_formation
   YLR081W_folding [cell envelope] -> r_1166_16_complex [cytoplasm]

6425. Importing YLR089C into m
   YLR089C_peptide [cytoplasm] -> YLR089C_peptide [mitochondrion]

6426. export YLR089C subunit from m
   YLR089C_subunit [mitochondrion] -> YLR089C_subunit [cytoplasm]

6427. YLR092W_Post_translation_PSTA_sec_BIP_NEFS_complex
   22 H2O [cytoplasm] + 22 ATP [cytoplasm] + YLR092W_translocate_3 [cytoplasm] -> 22 H+ [cytoplasm] + 22 phosphate [cytoplasm] + 22 ADP [cytoplasm] + YLR092W [endoplasmic reticulum]

6428. YLR092W_Survaliancecplx formation of misfoled protein_Yos9p_Hrd1p_Hrd3p
   8 Ubiquitin_for_Transfer [cytoplasm] + YLR092W_misf_G5 [endoplasmic reticulum] -> 8 Ubiquitin [cytoplasm] + YLR092W_misf_G6 [cytoplasm]

6429. YLR092W_COPII_common_ERGLA_Sec12p_Sar1p_Sec23p_Sec24p_Erv29p COPII formation
   YLR092W_COP_coated [endoplasmic reticulum] -> YLR092W_COP_coated [cytoplasm]

6430. YLR092W_COPII_common_ERGLA_Ypt1p_Uso1p_bug1p_Bet3p_Bet5p_Trs20p_Trs23p_Trs31p_Trs33p COPII fusion
   H2O [cytoplasm] + GTP [cytoplasm] + YLR092W_COP_coated [cytoplasm] -> H+ [cytoplasm] + phosphate [cytoplasm] + GDP [cytoplasm] + YLR092W [Golgi]

6431. YLR092W mature LDSV Arf1p Sec3p Sec5p Sec6p Sec8p Sec10p Sec15p Exo70p Exo84p Sec4p Chc1p Clc1p
   H2O [cytoplasm] + GTP [cytoplasm] + YLR092W_mature [Golgi] -> H+ [cytoplasm] + phosphate [cytoplasm] + GDP [cytoplasm] + YLR092W_folding [cell envelope]

6432. r_1266_2_complex_formation
   YLR092W_folding [cell envelope] -> r_1266_2_complex [cytoplasm]

6433. YLR100W_Post_translation_PSTA_sec_BIP_NEFS_complex
   9 H2O [cytoplasm] + 9 ATP [cytoplasm] + YLR100W_translocate_3 [cytoplasm] -> 9 H+ [cytoplasm] + 9 phosphate [cytoplasm] + 9 ADP [cytoplasm] + YLR100W [endoplasmic reticulum]

6434. YLR100W_Survaliancecplx formation of misfoled protein_Yos9p_Hrd1p_Hrd3p
   8 Ubiquitin_for_Transfer [cytoplasm] + YLR100W_misf_G5 [endoplasmic reticulum] -> 8 Ubiquitin [cytoplasm] + YLR100W_misf_G6 [cytoplasm]

6435. YLR100W_COPII_common_ERGLA_Sec12p_Sar1p_Sec23p_Sec24p_Erv29p COPII formation
   YLR100W_COP_coated [endoplasmic reticulum] -> YLR100W_COP_coated [cytoplasm]

6436. YLR100W_COPII_common_ERGLA_Ypt1p_Uso1p_bug1p_Bet3p_Bet5p_Trs20p_Trs23p_Trs31p_Trs33p COPII fusion
   H2O [cytoplasm] + GTP [cytoplasm] + YLR100W_COP_coated [cytoplasm] -> H+ [cytoplasm] + phosphate [cytoplasm] + GDP [cytoplasm] + YLR100W [Golgi]

6437. YLR100W mature GLER COPI formation Arf1p Gea1p Gea2p Rer1p Erd2p Cop1p Sec26p Sec27p Sec21p Ret2p Sec28p Ret3p
   2 H2O [cytoplasm] + 2 GTP [cytoplasm] + YLR100W_mature [Golgi] -> 2 H+ [cytoplasm] + 2 phosphate [cytoplasm] + 2 GDP [cytoplasm] + YLR100W_mature_COPI_G1 [cytoplasm]

6438. YLR100W mature GLER COPI uncoating and fission Rer1p Ret2p Cop1p Sec27p Sec21p Bet1p
   YLR100W_mature_COPI_G1 [cytoplasm] -> YLR100W_mature [endoplasmic reticulum]

6439. YLR100W_mature_GLER3_final demand
   YLR100W_mature [endoplasmic reticulum] -> YLR100W_folding [endoplasmic reticulum membrane]

6440. r_0236_complex_formation
   YLR100W_folding [endoplasmic reticulum membrane] -> r_0236_complex [cytoplasm]

6441. r_0237_complex_formation
   YLR100W_folding [endoplasmic reticulum membrane] -> r_0237_complex [cytoplasm]

6442. YLR109W_Post_translation_PSTA_sec_BIP_NEFS_complex
   4 H2O [cytoplasm] + 4 ATP [cytoplasm] + YLR109W_translocate_3 [cytoplasm] -> 4 H+ [cytoplasm] + 4 phosphate [cytoplasm] + 4 ADP [cytoplasm] + YLR109W [endoplasmic reticulum]

6443. YLR109W_DSB_Survaliancecplx formation of misfoled protein_Yos9p_Hrd1p_Hrd3p
   8 Ubiquitin_for_Transfer [cytoplasm] + YLR109W_DSB_misf_G5 [endoplasmic reticulum] -> 8 Ubiquitin [cytoplasm] + YLR109W_DSB_misf_G6 [cytoplasm]

6444. YLR109W_DSB_COPII_common_ERGLA_Sec12p_Sar1p_Sec23p_Sec24p_Erv29p COPII formation
   YLR109W_DSB_COP_coated [endoplasmic reticulum] -> YLR109W_DSB_COP_coated [cytoplasm]

6445. YLR109W_DSB_COPII_common_ERGLA_Ypt1p_Uso1p_bug1p_Bet3p_Bet5p_Trs20p_Trs23p_Trs31p_Trs33p COPII fusion
   H2O [cytoplasm] + GTP [cytoplasm] + YLR109W_DSB_COP_coated [cytoplasm] -> H+ [cytoplasm] + phosphate [cytoplasm] + GDP [cytoplasm] + YLR109W_DSB [Golgi]

6446. YLR109W DSB mature transportFromGolgiToOthercompartment
   YLR109W_DSB_mature [Golgi] -> YLR109W_folding [cytoplasm]

6447. YLR130C Signal peptidase
   H2O [cytoplasm] + YLR130C_translocate_3 [cytoplasm] -> YLR130C [endoplasmic reticulum] + YLR130C_sp [endoplasmic reticulum]

6448. YLR130C_export sp to cytosol
   YLR130C_sp [endoplasmic reticulum] -> YLR130C_sp [cytoplasm]

6449. YLR130C_Survaliancecplx formation of misfoled protein_Yos9p_Hrd1p_Hrd3p
   8 Ubiquitin_for_Transfer [cytoplasm] + YLR130C_misf_G5 [endoplasmic reticulum] -> 8 Ubiquitin [cytoplasm] + YLR130C_misf_G6 [cytoplasm]

6450. YLR130C_COPII_common_ERGLA_Sec12p_Sar1p_Sec23p_Sec24p_Erv29p COPII formation
   YLR130C_COP_coated [endoplasmic reticulum] -> YLR130C_COP_coated [cytoplasm]

6451. YLR130C_COPII_common_ERGLA_Ypt1p_Uso1p_bug1p_Bet3p_Bet5p_Trs20p_Trs23p_Trs31p_Trs33p COPII fusion
   H2O [cytoplasm] + GTP [cytoplasm] + YLR130C_COP_coated [cytoplasm] -> H+ [cytoplasm] + phosphate [cytoplasm] + GDP [cytoplasm] + YLR130C [Golgi]

6452. YLR130C mature LDSV Arf1p Sec3p Sec5p Sec6p Sec8p Sec10p Sec15p Exo70p Exo84p Sec4p Chc1p Clc1p
   H2O [cytoplasm] + GTP [cytoplasm] + YLR130C_mature [Golgi] -> H+ [cytoplasm] + phosphate [cytoplasm] + GDP [cytoplasm] + YLR130C_folding [cell envelope]

6453. r_4591_2_fwd_complex_formation
   YLR130C_folding [cell envelope] -> r_4591_2_fwd_complex [cytoplasm]

6454. r_4591_2_rvs_complex_formation
   YLR130C_folding [cell envelope] -> r_4591_2_rvs_complex [cytoplasm]

6455. YLR138W_Post_translation_PSTA_sec_BIP_NEFS_complex
   25 H2O [cytoplasm] + 25 ATP [cytoplasm] + YLR138W_translocate_3 [cytoplasm] -> 25 H+ [cytoplasm] + 25 phosphate [cytoplasm] + 25 ADP [cytoplasm] + YLR138W [endoplasmic reticulum]

6456. YLR138W_Survaliancecplx formation of misfoled protein_Yos9p_Hrd1p_Hrd3p
   8 Ubiquitin_for_Transfer [cytoplasm] + YLR138W_misf_G5 [endoplasmic reticulum] -> 8 Ubiquitin [cytoplasm] + YLR138W_misf_G6 [cytoplasm]

6457. YLR138W_COPII_common_ERGLA_Sec12p_Sar1p_Sec23p_Sec24p_Erv29p COPII formation
   YLR138W_COP_coated [endoplasmic reticulum] -> YLR138W_COP_coated [cytoplasm]

6458. YLR138W_COPII_common_ERGLA_Ypt1p_Uso1p_bug1p_Bet3p_Bet5p_Trs20p_Trs23p_Trs31p_Trs33p COPII fusion
   H2O [cytoplasm] + GTP [cytoplasm] + YLR138W_COP_coated [cytoplasm] -> H+ [cytoplasm] + phosphate [cytoplasm] + GDP [cytoplasm] + YLR138W [Golgi]

6459. YLR138W mature LDSV Arf1p Sec3p Sec5p Sec6p Sec8p Sec10p Sec15p Exo70p Exo84p Sec4p Chc1p Clc1p
   H2O [cytoplasm] + GTP [cytoplasm] + YLR138W_mature [Golgi] -> H+ [cytoplasm] + phosphate [cytoplasm] + GDP [cytoplasm] + YLR138W_folding [cell envelope]

6460. r_1258_2_fwd_complex_formation
   2 YLR138W_folding [cell envelope] -> r_1258_2_fwd_complex [cytoplasm]

6461. r_1258_2_rvs_complex_formation
   2 YLR138W_folding [cell envelope] -> r_1258_2_rvs_complex [cytoplasm]

6462. Importing YLR142W into m
   YLR142W_peptide [cytoplasm] -> YLR142W_peptide [mitochondrion]

6463. export YLR142W subunit from m
   YLR142W_subunit [mitochondrion] -> YLR142W_subunit [cytoplasm]

6464. Importing YLR151C into p
   YLR151C_peptide [cytoplasm] -> YLR151C_peptide [peroxisome]

6465. export YLR151C subunit from p
   YLR151C_subunit [peroxisome] -> YLR151C_subunit [cytoplasm]

6466. YLR155C Signal peptidase
   H2O [cytoplasm] + YLR155C_translocate_3 [cytoplasm] -> YLR155C [endoplasmic reticulum] + YLR155C_sp [endoplasmic reticulum]

6467. YLR155C_export sp to cytosol
   YLR155C_sp [endoplasmic reticulum] -> YLR155C_sp [cytoplasm]

6468. YLR155C_M9_Survaliancecplx formation of misfoled protein_Yos9p_Hrd1p_Hrd3p
   8 Ubiquitin_for_Transfer [cytoplasm] + YLR155C_M9_misf_G5 [endoplasmic reticulum] -> 8 Ubiquitin [cytoplasm] + YLR155C_M9_misf_G6 [cytoplasm]

6469. YLR155C M9 ERAD sec Dsk2p Rad23p Png1p Uba1p complex
   YLR155C_M9_misf_G6 [cytoplasm] -> 6 N-acetyl-alpha-D-glucosamine 1-phosphate [cytoplasm] + 21 D-mannose [endoplasmic reticulum] + YLR155C_misfolding [cytoplasm]

6470. YLR155C_M8_COPII_common_ERGLA_Sec12p_Sar1p_Sec23p_Sec24p_Erv29p COPII formation
   YLR155C_M8_COP_coated [endoplasmic reticulum] -> YLR155C_M8_COP_coated [cytoplasm]

6471. YLR155C_M8_COPII_common_ERGLA_Ypt1p_Uso1p_bug1p_Bet3p_Bet5p_Trs20p_Trs23p_Trs31p_Trs33p COPII fusion
   H2O [cytoplasm] + GTP [cytoplasm] + YLR155C_M8_COP_coated [cytoplasm] -> H+ [cytoplasm] + phosphate [cytoplasm] + GDP [cytoplasm] + YLR155C_M8 [Golgi]

6472. YLR155C M8 GNG G4 mature HDSVI Arf1p Pep12p Swa2p Chc1p Clc1p Apl4p Apl2p Apm1p Aps1p
   H2O [cytoplasm] + GTP [cytoplasm] + YLR155C_M8_GNG_G4_mature [Golgi] -> H+ [cytoplasm] + phosphate [cytoplasm] + GDP [cytoplasm] + YLR155C_M8_GNG_G4_mature [cell envelope]

6473. YLR155C M8 GNG G4 mature HDSVII Vps1p Chc1p Clc1p
   H2O [cytoplasm] + GTP [cytoplasm] + YLR155C_M8_GNG_G4_mature [cell envelope] -> H+ [cytoplasm] + phosphate [cytoplasm] + GDP [cytoplasm] + YLR155C_folding [extracellular]

6474. r_0680_1_complex_formation
   YLR155C_folding [extracellular] -> r_0680_1_complex [cytoplasm]

6475. YLR157C Signal peptidase
   H2O [cytoplasm] + YLR157C_translocate_3 [cytoplasm] -> YLR157C [endoplasmic reticulum] + YLR157C_sp [endoplasmic reticulum]

6476. YLR157C_export sp to cytosol
   YLR157C_sp [endoplasmic reticulum] -> YLR157C_sp [cytoplasm]

6477. YLR157C_M9_Survaliancecplx formation of misfoled protein_Yos9p_Hrd1p_Hrd3p
   8 Ubiquitin_for_Transfer [cytoplasm] + YLR157C_M9_misf_G5 [endoplasmic reticulum] -> 8 Ubiquitin [cytoplasm] + YLR157C_M9_misf_G6 [cytoplasm]

6478. YLR157C M9 ERAD sec Dsk2p Rad23p Png1p Uba1p complex
   YLR157C_M9_misf_G6 [cytoplasm] -> 6 N-acetyl-alpha-D-glucosamine 1-phosphate [cytoplasm] + 21 D-mannose [endoplasmic reticulum] + YLR157C_misfolding [cytoplasm]

6479. YLR157C_M8_COPII_common_ERGLA_Sec12p_Sar1p_Sec23p_Sec24p_Erv29p COPII formation
   YLR157C_M8_COP_coated [endoplasmic reticulum] -> YLR157C_M8_COP_coated [cytoplasm]

6480. YLR157C_M8_COPII_common_ERGLA_Ypt1p_Uso1p_bug1p_Bet3p_Bet5p_Trs20p_Trs23p_Trs31p_Trs33p COPII fusion
   H2O [cytoplasm] + GTP [cytoplasm] + YLR157C_M8_COP_coated [cytoplasm] -> H+ [cytoplasm] + phosphate [cytoplasm] + GDP [cytoplasm] + YLR157C_M8 [Golgi]

6481. YLR157C M8 GNG G4 mature HDSVI Arf1p Pep12p Swa2p Chc1p Clc1p Apl4p Apl2p Apm1p Aps1p
   H2O [cytoplasm] + GTP [cytoplasm] + YLR157C_M8_GNG_G4_mature [Golgi] -> H+ [cytoplasm] + phosphate [cytoplasm] + GDP [cytoplasm] + YLR157C_M8_GNG_G4_mature [cell envelope]

6482. YLR157C M8 GNG G4 mature HDSVII Vps1p Chc1p Clc1p
   H2O [cytoplasm] + GTP [cytoplasm] + YLR157C_M8_GNG_G4_mature [cell envelope] -> H+ [cytoplasm] + phosphate [cytoplasm] + GDP [cytoplasm] + YLR157C_folding [extracellular]

6483. r_0680_2_complex_formation
   YLR157C_folding [extracellular] -> r_0680_2_complex [cytoplasm]

6484. YLR158C Signal peptidase
   H2O [cytoplasm] + YLR158C_translocate_3 [cytoplasm] -> YLR158C [endoplasmic reticulum] + YLR158C_sp [endoplasmic reticulum]

6485. YLR158C_export sp to cytosol
   YLR158C_sp [endoplasmic reticulum] -> YLR158C_sp [cytoplasm]

6486. YLR158C_M9_Survaliancecplx formation of misfoled protein_Yos9p_Hrd1p_Hrd3p
   8 Ubiquitin_for_Transfer [cytoplasm] + YLR158C_M9_misf_G5 [endoplasmic reticulum] -> 8 Ubiquitin [cytoplasm] + YLR158C_M9_misf_G6 [cytoplasm]

6487. YLR158C M9 ERAD sec Dsk2p Rad23p Png1p Uba1p complex
   YLR158C_M9_misf_G6 [cytoplasm] -> 6 N-acetyl-alpha-D-glucosamine 1-phosphate [cytoplasm] + 21 D-mannose [endoplasmic reticulum] + YLR158C_misfolding [cytoplasm]

6488. YLR158C_M8_COPII_common_ERGLA_Sec12p_Sar1p_Sec23p_Sec24p_Erv29p COPII formation
   YLR158C_M8_COP_coated [endoplasmic reticulum] -> YLR158C_M8_COP_coated [cytoplasm]

6489. YLR158C_M8_COPII_common_ERGLA_Ypt1p_Uso1p_bug1p_Bet3p_Bet5p_Trs20p_Trs23p_Trs31p_Trs33p COPII fusion
   H2O [cytoplasm] + GTP [cytoplasm] + YLR158C_M8_COP_coated [cytoplasm] -> H+ [cytoplasm] + phosphate [cytoplasm] + GDP [cytoplasm] + YLR158C_M8 [Golgi]

6490. YLR158C M8 GNG G4 mature HDSVI Arf1p Pep12p Swa2p Chc1p Clc1p Apl4p Apl2p Apm1p Aps1p
   H2O [cytoplasm] + GTP [cytoplasm] + YLR158C_M8_GNG_G4_mature [Golgi] -> H+ [cytoplasm] + phosphate [cytoplasm] + GDP [cytoplasm] + YLR158C_M8_GNG_G4_mature [cell envelope]